Phenylalanine metabolism in Leuconostoc mesenteroides subsp. mesenteroides J18
Subsystem of Path2Models BMID000000141927, a genome-scale metabolic model of Leuconostoc mesenteroides subsp. mesenteroides J18. It holds 5 reactions and 2 genes.
The model assigns no subsystems; reactions are grouped by the KEGG pathway of their KEGG reaction, so a group may be only a fragment of its pathway. Arrows are two-way because the pipeline did not curate directions.

- 2-oxoglutarate + L-phenylalanine <=> keto-phenylpyruvate + L-glutamate in the intracellular. L-Phenylalanine:2-oxoglutarate aminotransferase (EC 2.6.1.1, 2.6.1.24, 2.6.1.42, 2.6.1.5, 2.6.1.57, 2.6.1.58, 2.6.1.60, 2.6.1.7, 2.6.1.9), encoded by MI1_06930.
- H2O + NAD(+) + L-phenylalanine <=> H(+) + NADH(2-) + NH4(+) + keto-phenylpyruvate in the intracellular. L-phenylalanine:NAD+ oxidoreductase (deaminating) (EC 1.4.1.20, 1.4.1.9), encoded by MI1_06930.
- H(+) + NADH(2-) + acetyl-CoA(4-) <=> CoA + acetaldehyde + NAD(+) in the intracellular. acetaldehyde:NAD+ oxidoreductase (CoA-acetylating) (EC 1.2.1.10), encoded by MI1_00600.
- H2O + dioxygen + L-phenylalanine <=> NH4(+) + keto-phenylpyruvate + hydrogen peroxide in the intracellular. L-Phenylalanine:oxygen oxidoreductase (deaminating) (EC 1.4.3.2), encoded by MI1_06930.
- pyruvate + L-phenylalanine <=> keto-phenylpyruvate + L-alanine zwitterion in the intracellular. L-phenylalanine:pyruvate aminotransferase (EC 2.6.1.58), encoded by MI1_06930.

Genes: MI1_00600, MI1_06930